A KEGG organism pathway
Organism: Undibacterium sp. YM2 (Prokaryotes > Bacteria > Betaproteobacteria > Undibacterium)
Genes are placed on KEGG's reference pathway by orthology. The organism may not use every step.
Only part of this genome's gene assignments is listed here.

## Reactions
- Urea => CO2. Urea + H2O <=> CO2 + 2 Ammonia (R00131, EC 3.5.1.5). Catalysed by urease subunit alpha: ureC (UNDYM_2374); urease subunit beta: ureB (UNDYM_2373); urease subunit gamma: ureA (UNDYM_2372).
- Urea => HCO3-. Urea + 2 H2O <=> HCO3- + 2 Ammonia (R13420, EC 3.5.1.5). Catalysed by urease subunit alpha: ureC; urease subunit beta: ureB; urease subunit gamma: ureA.

Name of this pathway: Atrazine degradation - Undibacterium sp. YM2
KEGG pathway uny00791
Class: Metabolism > Xenobiotics biodegradation and metabolism
